AGORA2 Escherichia coli O104 H4 str ON2011: Tryptophan metabolism
Organism: Escherichia coli O104 H4 str ON2011
18 reactions and 27 genes.

reaction | equation | compartment | EC | gene rule | PMID
5-Hydroxy-L-Tryptophan Decarboxy-Lyase | 5-hydroxy-L-tryptophan + proton => Carbon dioxide + Serotonin | cytosol | 4.1.1.28 | WP_001005579.1 or O79_RS0124190 | -
5-Hydroxykynurenamine Decarboxy-Lyase | 5-hydroxykynurenine + proton => 5-Hydroxykynurenamine + Carbon dioxide | cytosol | 4.1.1.28 | WP_001005579.1 or O79_RS0124190 | -
Acetyl Coenzyme A C-Acetyltransferase | 2 Acetyl-CoA <=> Acetoacetyl-CoA + Coenzyme A | cytosol | 2.3.1.9 | (WP_000438788.1 or O79_RS0123610 or O79_RS0103295 or WP_000531990.1) or (WP_001206184.1 or WP_000656051.1 or O79_RS0123610 or O79_RS0103295 or O79_RS0100785) | -
anthranilate synthase | chorismate + L-glutamine => anthranilate + L-glutamate + proton + Pyruvate | cytosol | 4.1.3.27 | 1136218.3.1906_1.peg or 1136218.3.1907_2_5.peg | -
anthranilate phosphoribosyltransferase | anthranilate + 5-Phospho-alpha-D-ribose 1-diphosphate => Diphosphate + N-(5-Phospho-D-ribosyl)anthranilate | cytosol | 2.4.2.18 | 1136218.3.1907_2_5.peg | -
phosphoribosylanthranilate isomerase | N-(5-Phospho-D-ribosyl)anthranilate <=> 1-(2-Carboxyphenylamino)-1-deoxy-D-ribulose 5-phosphate | cytosol | 5.3.1.24 | 1136218.3.1908_9_6.peg | -
indole-3-glycerol-phosphate synthase | 1-(2-Carboxyphenylamino)-1-deoxy-D-ribulose 5-phosphate + proton => C-(3-Indolyl)-glycerol 3-phosphate + Carbon dioxide + Water | cytosol | 4.1.1.48 | 1136218.3.1908_9_6.peg | -
tryptophan synthase (indoleglycerol phosphate) | C-(3-Indolyl)-glycerol 3-phosphate + L-serine => Glyceraldehyde 3-phosphate + Water + L-tryptophan | cytosol | 4.2.1.20 | 1136218.3.1909_11.peg or 1136218.3.1910_10.peg | -
(1S,2R)-1-C-(indol-3-yl)glycerol 3-phosphate | C-(3-Indolyl)-glycerol 3-phosphate <=> Glyceraldehyde 3-phosphate + Indole | cytosol | 4.2.1.20 | (O79_RS0109410 and O79_RS0109405) or O79_RS0115120 | -
tryptophan synthase (indole) | Indole + L-serine => Water + L-tryptophan | cytosol | 4.2.1.122, 4.2.1.20 | (O79_RS0109410 and O79_RS0109405) or O79_RS0115120 | -
L-Tryptophan Decarboxy-Lyase | proton + L-tryptophan => Carbon dioxide + Tryptamine | cytosol | 4.1.1.28 | O79_RS0124190 or WP_001005579.1 | -
Tryptophan 2-monooxygenase | O2 + L-tryptophan => Carbon dioxide + Water + Indole-3-acetamide | cytosol | 1.13.12.3 | - | -
Tryptophanase (L-tryptophan) irreversible | Water + L-tryptophan => Indole + Ammonium + Pyruvate | cytosol | - | - | -
anthranilate synthase 2 | chorismate + Ammonium => anthranilate + Water + proton + Pyruvate | cytosol | 4.1.3.27 | (O79_RS0109390 and O79_RS0109395) or (O79_RS0115290 or WP_000052202.1) | -
5-(2-Formylethyl)-4,6-dihydroxypicolinate: NADP+ Oxidoreductase | 5-(beta-Formylethyl)-4,6-dihydroxypicolinate + Water + Nicotinamide adenine dinucleotide phosphate <=> 5-(beta-Carboxyethyl)-4,6-dihydroxypicolinate + 2 proton + Nicotinamide adenine dinucleotide phosphate - reduced | cytosol | - | WP_000799956.1 or O79_RS0121105 or WP_001289162.1 | -
5-(2-Formylethyl)-4,6-dihydroxypicolinate: NAD+ Oxidoreductase | 5-(beta-Formylethyl)-4,6-dihydroxypicolinate + Water + Nicotinamide adenine dinucleotide <=> 5-(beta-Carboxyethyl)-4,6-dihydroxypicolinate + 2 proton + Nicotinamide adenine dinucleotide - reduced | cytosol | - | WP_000799956.1 or WP_001289162.1 or O79_RS0121105 | -
Catalase | 2 3-hydroxyanthranilate + 4 O2 => Cinnavalininate + 2 Hydrogen peroxide + 4 proton + 2 superoxide | cytosol | 1.11.1.6 | O79_RS0124125 or O79_RS0106675 | -
Picolinic Acid Decarboxylase | cis,cis-2-amino-3-(3-oxoprop-1-enyl)but-2-enedioate + proton => 2-aminomuconate 6-semialdehyde(1-) + Carbon dioxide | cytosol | 4.1.1.45 | WP_001265681.1 | -

Genes: WP_001005579.1, O79_RS0124190, WP_000438788.1, O79_RS0123610, O79_RS0103295, WP_000531990.1, WP_001206184.1, WP_000656051.1, O79_RS0100785, 1136218.3.1907_2_5.peg, 1136218.3.1906_1.peg, O79_RS0109390, O79_RS0109395, O79_RS0115290, WP_000052202.1, WP_000799956.1, O79_RS0121105, WP_001289162.1, O79_RS0124125, O79_RS0106675, 1136218.3.1908_9_6.peg, WP_001265681.1, 1136218.3.1909_11.peg, 1136218.3.1910_10.peg, O79_RS0109410, O79_RS0109405, O79_RS0115120